menaquinol-11 biosynthesis in an organism or community that the file does not name
Subsystem of MAG4 (Sahak212/metabolic_models), a genome-scale metabolic model of an organism or community that the file does not name. It holds 5 reactions and 2 genes.

1. rxn04674, EC 2.1.1.163
   S-Adenosyl-L-methionine + Demethylphylloquinone → H+ + S-Adenosyl-homocysteine + Vitamin K1  (cytosol)
   Genes: contig_4_164176_163469

2. 1,4-dihydroxy-2-naphthoate octaprenyltransferase, EC 2.5.1.74
   1-4-Dihydroxy-2-naphthoate + Farnesylfarnesylgeraniol → PPi + CO2 + 2-Demethylmenaquinol 8  (cytosol)
   Genes: contig_4_261127_260297

3. S-adenosylmethione:2-demthylmenaquinole methyltransferase (menaquinone 8), EC 2.1.1.163
   S-Adenosyl-L-methionine + 2-Demethylmenaquinol 8 → H+ + S-Adenosyl-homocysteine + Menaquinol 8  (cytosol)
   Genes: contig_4_164176_163469

4. 1-4-dihydroxy-2-naphthoate-hexaprenyltransferase, EC 2.5.1.74
   1-4-Dihydroxy-2-naphthoate + all-trans-Hexaprenyl diphosphate → PPi + CO2 + 2-[(2E,6E,10E,14E,18E)-3,7,11,15,19,23-hexamethyltetracosa-2,6,10,14,18,22-hexaen-1-yl]naphthalene-1,4-diol  (cytosol)
   Genes: contig_4_261127_260297

5. RXN-9220, EC 2.1.1.163
   S-Adenosyl-L-methionine + 2-[(2E,6E,10E,14E,18E)-3,7,11,15,19,23-hexamethyltetracosa-2,6,10,14,18,22-hexaen-1-yl]naphthalene-1,4-diol → H+ + S-Adenosyl-homocysteine + Menaquinol6  (cytosol)
   Genes: contig_4_164176_163469